C_comes (behzadk/ParaGEM): Xylan Metabolism
Organism: an organism or community that the file does not name
4 reactions and 2 genes.
The model file names no subsystems; reactions are grouped by the subsystem or pathway that their identifiers have in BiGG, VMH, KEGG or MetaCyc, so a group may be only a fragment of its pathway.

reaction | equation | compartment | EC | gene rule | PMID
Alpha-glucuronidase, de-branching xylan | H2O + Xylan (4 backbone units, 1 glcur side chain) <=> D-Glucuronate + Xylotetraose | cytosol | - | - | -
Exo-xylosidase | 3 H2O + Xylotetraose <=> 4 D-Xylose | cytosol | - | EEG89963_1 or EEG90412_1 | -
Exo-xylosidase | 2 H2O + Xylotriose <=> 3 D-Xylose | cytosol | - | EEG89963_1 or EEG90412_1 | -
Exo-xylosidase | H2O + Xylobiose <=> 2 D-Xylose | cytosol | - | EEG89963_1 or EEG90412_1 | -